One subsystem of 1871012.0 (lanl/friendlyNets), a genome-scale metabolic model of Mobilibacterium timonense: 48 reactions and 28 genes.
The model file names no subsystems; reactions are grouped by the subsystem or pathway that their identifiers have in BiGG, VMH, KEGG or MetaCyc, so a group may be only a fragment of its pathway.

reaction | equation | compartment | EC | gene rule | PMID
ATP:CMP phosphotransferase | ATP + CMP + H+ ⇌ ADP + CDP | cytosol | 2.7.4.14, 2.7.4.25 | MBM6990664.1 or MBM6990738.1 or MBM6990827.1 | -
ATP:CDP phosphotransferase | ATP + CDP ⇌ ADP + CTP | cytosol | 2.7.4.6 | MBM6990486.1 | -
2'-Deoxyuridine 5'-triphosphate:oxydized-thioredoxin 2'-oxidoreductase | trdrd + CTP → trdox + H2O + dCTP | cytosol | 1.17.4.2 | MBM6990946.1 | -
ATP:dCDP phosphotransferase | dCDP + ATP ⇌ dCTP + ADP | cytosol | 2.7.4.6 | MBM6990486.1 | -
dCTP:cytidine 5'-phosphotransferase | Cytidine + dCTP ⇌ CMP + H+ + dCDP | cytosol | 2.7.1.48 | MBM6990355.1 | -
ATP:dCMP phosphotransferase | dCMP + ATP + H+ ⇌ ADP + dCDP | cytosol | 2.7.4.14, 2.7.4.25 | MBM6990664.1 or MBM6990738.1 or MBM6990827.1 | -
dCTP:uridine 5'-phosphotransferase | Uridine + dCTP ⇌ H+ + UMP + dCDP | cytosol | 2.7.1.48 | MBM6990355.1 | -
dATP:uridine 5'-phosphotransferase | dATP + Uridine ⇌ dADP + H+ + UMP | cytosol | 2.7.1.48 | MBM6990355.1 | -
Uridine 5'-monophosphate phosphohydrolase | H2O + UMP → Phosphate + Uridine | cytosol | 3.1.3.5 | MBM6990437.1 or MBM6990075.1 | -
dTTP:uridine 5'-phosphotransferase | Uridine + TTP → H+ + UMP + dTDP | cytosol | 2.7.1.48 | MBM6990355.1 | -
dGTP:uridine 5'-phosphotransferase | dGTP + Uridine ⇌ H+ + UMP + dGDP | cytosol | 2.7.1.48 | MBM6990355.1 | -
ATP:UMP phosphotransferase | ATP + H+ + UMP ⇌ ADP + UDP | cytosol | 2.7.4.14, 2.7.4.22, 2.7.4.4 | MBM6990838.1 | -
dUTP:uridine 5'-phosphotransferase | Uridine + dUTP ⇌ H+ + UMP + dUDP | cytosol | 2.7.1.48 | MBM6990355.1 | -
dUTP:cytidine 5'-phosphotransferase | dUTP + Cytidine ⇌ dUDP + CMP + H+ | cytosol | 2.7.1.48 | MBM6990355.1 | -
ATP:dUDP phosphotransferase | ATP + dUDP ⇌ ADP + dUTP | cytosol | 2.7.4.6 | MBM6990486.1 | -
dUTP nucleotidohydrolase | H2O + dUTP → PPi + 2 H+ + dUMP | cytosol | 3.6.1.19, 3.6.1.23 | MBM6991095.1 | -
ATP:dUMP phosphotransferase | ATP + H+ + dUMP ⇌ ADP + dUDP | cytosol | 2.7.4.4, 2.7.4.9 | MBM6990401.1 | -
2'-Deoxyuridine 5'-monophosphate phosphohydrolase | H2O + dUMP → Phosphate + Deoxyuridine | cytosol | 3.1.3.5 | MBM6990075.1 or MBM6990437.1 or MBM6990075.1 | -
deoxyuridine:orthophosphate 2-deoxy-D-ribosyltransferase | Phosphate + Deoxyuridine ⇌ Uracil + deoxyribose-1-phosphate | cytosol | 2.4.2.1, 2.4.2.23, 2.4.2.3 | MBM6991384.1 or MBM6990603.1 | -
UMP:diphosphate phospho-alpha-D-ribosyltransferase | Uracil + PRPP → PPi + H+ + UMP | cytosol | 2.4.2.9 | MBM6991481.1 | -
Uridine:phosphate alpha-D-ribosyltransferase | Phosphate + Uridine ⇌ Uracil + Ribose 1-phosphate | cytosol | 2.4.2.2, 2.4.2.3 | MBM6991384.1 | -
Cytidine:orthophosphate alpha-D-ribosyltransferase | Phosphate + Cytidine ⇌ Cytosine + Ribose 1-phosphate | cytosol | 2.4.2.2 | MBM6991384.1 | -
thymidine:phosphate deoxy-alpha-D-ribosyltransferase | Thymidine + Phosphate ⇌ Thymine + deoxyribose-1-phosphate | cytosol | 2.4.2.2, 2.4.2.4 | MBM6991384.1 | -
5,10-Methylenetetrahydrofolate:dUMP C-methyltransferase | 5-10-Methylenetetrahydrofolate + dUMP → dTMP + Dihydrofolate | cytosol | 2.1.1.45 | MBM6990035.1 | -
Thymidylate 5'-phosphohydrolase | dTMP + H2O → Phosphate + Thymidine | cytosol | 3.1.3.35, 3.1.3.5 | MBM6990075.1 or MBM6990437.1 | -
ATP:dTMP phosphotransferase | ATP + H+ + dTMP ⇌ ADP + dTDP | cytosol | 2.7.4.12, 2.7.4.13, 2.7.4.9 | MBM6990401.1 | -
ATP:dTDP phosphotransferase | ATP + dTDP ⇌ ADP + TTP | cytosol | 2.7.4.6 | MBM6990486.1 | -
dTTP:cytidine 5'-phosphotransferase | TTP + Cytidine → CMP + H+ + dTDP | cytosol | 2.7.1.48 | MBM6990355.1 | -
dGTP:cytidine 5'-phosphotransferase | dGTP + Cytidine ⇌ CMP + H+ + dGDP | cytosol | 2.7.1.48 | MBM6990355.1 | -
UTP:uridine 5'-phosphotransferase | UTP + Uridine → UDP + H+ + UMP | cytosol | 2.7.1.48 | MBM6990355.1 | -
dATP:cytidine 5'-phosphotransferase | dATP + Cytidine ⇌ CMP + H+ + dADP | cytosol | 2.7.1.48 | MBM6990355.1 | -
NADPH:oxidized-thioredoxin oxidoreductase | NADPH + H+ + trdox ⇌ NADP + trdrd | cytosol | 1.6.4.5, 1.8.1.9 | MBM6990618.1 | -
2'-Deoxyuridine 5'-triphosphate:oxydized-thioredoxin 2'-oxidoreductase | UTP + trdrd → H2O + dUTP + trdox | cytosol | 1.17.4.2 | MBM6990946.1 | -
ATP:2'-deoxy-5-hydroxymethylcytidine-5'-diphosphate phosphotransferase | 2'-Deoxy-5-hydroxymethylcytidine-5'-diphosphate + ATP → 2'-Deoxy-5-hydroxymethylcytidine-5'-triphosphate + ADP | cytosol | 2.7.4.6 | MBM6990486.1 | -
2'-Deoxycytidine 5'-monophosphate phosphohydrolase | H2O + dCMP → Deoxycytidine + Phosphate | cytosol | 3.1.3.-, 3.1.3.5 | MBM6990437.1 or MBM6990075.1 | -
Deoxycytidine aminohydrolase | H2O + H+ + Deoxycytidine → Deoxyuridine + NH3 | cytosol | 3.5.4.14, 3.5.4.5 | MBM6990789.1 | -
dCMP aminohydrolase | H2O + H+ + dCMP → dUMP + NH3 | cytosol | 3.5.4.12 | MBM6990679.1 | -
(S)-Dihydroorotate amidohydrolase | S-Dihydroorotate + H2O ⇌ N-Carbamoyl-L-aspartate + H+ | cytosol | 3.5.2.3 | MBM6990777.1 | -
Cytidine-5'-monophosphate phosphohydrolase | H2O + CMP → Phosphate + Cytidine | cytosol | 3.1.3.5, 3.1.3.91 | MBM6990075.1 or MBM6990437.1 | -
Cytidine aminohydrolase | H2O + H+ + Cytidine → NH3 + Uridine | cytosol | 3.5.4.5 | MBM6990789.1 | -
hydrogen-carbonate:L-glutamine amido-ligase (ADP-forming, carbamate-phosphorylating) | H2O + 2 ATP + L-Glutamine + H2CO3 → 2 ADP + Phosphate + L-Glutamate + 2 H+ + Carbamoylphosphate | cytosol | 6.3.5.5 | MBM6991590.1 and MBM6991589.1 | -
Carbamoyl-phosphate:L-aspartate carbamoyltransferase | L-Aspartate + Carbamoylphosphate → Phosphate + H+ + N-Carbamoyl-L-aspartate | cytosol | 2.1.3.2 | MBM6990782.1 or MBM6990783.1 | -
(S)-dihydroorotate:NAD+ oxidoreductase | NAD + S-Dihydroorotate ⇌ NADH + H+ + Orotate | cytosol | 1.3.1.14, 1.3.3.2 | MBM6990779.1 or MBM6990778.1 | -
Orotidine-5'-phosphate:diphosphate phospho-alpha-D-ribosyl-transferase | Orotate + PRPP → PPi + H+ + Orotidylic acid | cytosol | 2.4.2.10 | MBM6990781.1 | -
orotidine-5'-phosphate carboxy-lyase (UMP-forming) | Orotidylic acid + H+ → UMP + CO2 | cytosol | 4.1.1.23 | MBM6990780.1 | -
ATP:UDP phosphotransferase | ATP + UDP ⇌ ADP + UTP | cytosol | 2.7.4.6 | MBM6990486.1 | -
UTP:L-glutamine amido-ligase (ADP-forming) | H2O + ATP + L-Glutamine + UTP → ADP + Phosphate + L-Glutamate + CTP + 2 H+ | cytosol | 6.3.4.2 | MBM6991613.1 | -
UTP:ammonia ligase(ADP-forming) | ATP + NH3 + UTP → ADP + Phosphate + CTP + 2 H+ | cytosol | 6.3.4.2 | MBM6991613.1 | -

Genes: MBM6990664.1, MBM6990738.1, MBM6990827.1, MBM6990486.1, MBM6990355.1, MBM6990437.1, MBM6990075.1, MBM6990946.1, MBM6990780.1, MBM6990679.1, MBM6990781.1, MBM6990777.1, MBM6991384.1, MBM6991481.1, MBM6991613.1, MBM6990782.1, MBM6990783.1, MBM6991590.1, MBM6991589.1, MBM6990779.1, MBM6990778.1, MBM6990401.1, MBM6990789.1, MBM6990838.1, MBM6990603.1, MBM6991095.1, MBM6990618.1, MBM6990035.1

Subsystem: Pyrimidine metabolism